Benzoate degradation - Listeria ivanovii subsp. londoniensis WSLC 30151
KEGG pathway lio00362
Organism: Listeria ivanovii subsp. londoniensis WSLC 30151 (Prokaryotes > Bacteria > Bacilli > Listeria)
Projected from a reference pathway through KEGG orthologs, so not all of it need apply to this organism.
Class: Metabolism > Xenobiotics biodegradation and metabolism

## Reactions
Catechol => 2-Hydroxymuconate semialdehyde. Catechol + Oxygen <=> 2-Hydroxymuconate semialdehyde (R00816, EC 1.13.11.2). Catalysed by catechol 2,3-dioxygenase: JL53_03890.
2-Hydroxymuconate <=> gamma-Oxalocrotonate (R03966, EC 5.3.2.6). Catalysed by 4-oxalocrotonate tautomerase: JL53_13735.
2-Carboxy-2,5-dihydro-5-oxofuran-2-acetate <=> 2-Oxo-2,3-dihydrofuran-5-acetate. 2-Carboxy-2,5-dihydro-5-oxofuran-2-acetate <=> 2-Oxo-2,3-dihydrofuran-5-acetate + CO2 (R03470, EC 4.1.1.44). Catalysed by 4-carboxymuconolactone decarboxylase: JL53_13650, JL53_09955.
Acetoacetyl-CoA => Acetyl-CoA. 2 Acetyl-CoA <=> CoA + Acetoacetyl-CoA (R00238, EC 2.3.1.9). Catalysed by acetyl-CoA C-acetyltransferase: JL53_07905.
3-Sulfocatechol => 2-Hydroxymuconate. 3-Sulfocatechol + Oxygen + H2O <=> 2-Hydroxymuconate + Sulfite (R07795, EC 1.13.11.2). Catalysed by catechol 2,3-dioxygenase: JL53_03890.
